Pathway: Valine, leucine and isoleucine degradation - Mycobacterium sp. MS1601
KEGG pathway myw00280
Organism: Mycobacterium sp. MS1601 (Prokaryotes > Bacteria > Actinomycetota > Mycobacterium)
The steps and any description are KEGG's general ones. This genome's genes are matched to them by orthology.
Class: Metabolism > Amino acid metabolism

[Leucine degradation, leucine => acetoacetate + acetyl-CoA (module M00036, complete in this genome)]
1. L-Leucine <=> 4-Methyl-2-oxopentanoate. L-Leucine + 2-Oxoglutarate <=> 4-Methyl-2-oxopentanoate + L-Glutamate (R01090, EC 2.6.1.42). Catalysed by branched-chain amino acid aminotransferase: BVC93_20140, BVC93_23055.
2. 4-Methyl-2-oxopentanoate + Enzyme N6-(lipoyl)lysine => [Dihydrolipoyllysine-residue (2-methylpropanoyl)transferase] S-(3-methylbutanoyl)dihydrolipoyllysine. 4-Methyl-2-oxopentanoate + Thiamin diphosphate <=> 3-Methyl-1-hydroxybutyl-ThPP + CO2 (R07601, EC 1.2.4.4). Catalysed by 2-oxoisovalerate dehydrogenase E1 component subunit alpha: BVC93_20355; 2-oxoisovalerate dehydrogenase E1 component subunit beta: BVC93_20360; 2-oxoisovalerate dehydrogenase E1 component: BVC93_07820. Then: 3-Methyl-1-hydroxybutyl-ThPP + Enzyme N6-(lipoyl)lysine <=> [Dihydrolipoyllysine-residue (2-methylpropanoyl)transferase] S-(3-methylbutanoyl)dihydrolipoyllysine + Thiamin diphosphate (R07602, EC 1.2.4.4). Catalysed by 2-oxoisovalerate dehydrogenase E1 component subunit alpha: BVC93_20355; 2-oxoisovalerate dehydrogenase E1 component subunit beta: BVC93_20360; 2-oxoisovalerate dehydrogenase E1 component: BVC93_07820.
3. [Dihydrolipoyllysine-residue (2-methylpropanoyl)transferase] S-(3-methylbutanoyl)dihydrolipoyllysine => 3-Methylbutanoyl-CoA + Enzyme N6-(dihydrolipoyl)lysine. 3-Methylbutanoyl-CoA + Enzyme N6-(dihydrolipoyl)lysine <=> CoA + [Dihydrolipoyllysine-residue (2-methylpropanoyl)transferase] S-(3-methylbutanoyl)dihydrolipoyllysine (R04097, EC 2.3.1.168). Catalysed by 2-oxoisovalerate dehydrogenase E2 component (dihydrolipoyl transacylase): BVC93_20365.
4. Enzyme N6-(dihydrolipoyl)lysine => Enzyme N6-(lipoyl)lysine. Enzyme N6-(dihydrolipoyl)lysine + NAD+ <=> Enzyme N6-(lipoyl)lysine + NADH + H+ (R07618, EC 1.8.1.4). Catalysed by dihydrolipoyl dehydrogenase: BVC93_05820.
5. From the product of step 3: 3-Methylbutanoyl-CoA => 3-Methylcrotonyl-CoA. 3-Methylbutanoyl-CoA + FAD <=> 3-Methylcrotonyl-CoA + FADH2 (R04095, EC 1.3.8.7). Catalysed by acyl-CoA dehydrogenase: BVC93_01220, BVC93_01260, BVC93_06435, BVC93_12400, BVC93_13420, BVC93_14925, BVC93_15370, BVC93_20025, BVC93_20145, BVC93_22430, BVC93_25140.
6. 3-Methylcrotonyl-CoA => 3-Methylglutaconyl-CoA. ATP + 3-Methylcrotonyl-CoA + HCO3- <=> ADP + Orthophosphate + 3-Methylglutaconyl-CoA (R04138, EC 6.4.1.4). Catalysed by 3-methylcrotonyl-CoA carboxylase alpha subunit: BVC93_20335; 3-methylcrotonyl-CoA carboxylase beta subunit: BVC93_20330.
7. 3-Methylglutaconyl-CoA <=> (S)-3-Hydroxy-3-methylglutaryl-CoA. (S)-3-Hydroxy-3-methylglutaryl-CoA <=> 3-Methylglutaconyl-CoA + H2O (R02085, EC 4.2.1.18). Catalysed by methylglutaconyl-CoA hydratase: BVC93_03575.
8. (S)-3-Hydroxy-3-methylglutaryl-CoA => Acetoacetate. (S)-3-Hydroxy-3-methylglutaryl-CoA <=> Acetyl-CoA + Acetoacetate (R01360, EC 4.1.3.4). Catalysed by hydroxymethylglutaryl-CoA lyase: BVC93_07315, BVC93_18430, BVC93_19360.

[Propanoyl-CoA metabolism, propanoyl-CoA => succinyl-CoA (module M00741, complete in this genome)]
1. Propanoyl-CoA => (S)-Methylmalonyl-CoA. ATP + Propanoyl-CoA + HCO3- <=> ADP + Orthophosphate + (S)-Methylmalonyl-CoA (R01859, EC 6.4.1.3). Catalysed by acetyl-CoA/propionyl-CoA/long-chain acyl-CoA carboxylase, biotin carboxylase, biotin carboxyl carrier protein: BVC93_02395; acetyl-CoA/propionyl-CoA carboxylase carboxyl transferase subunit: BVC93_22715; propionyl-CoA/long-chain acyl-CoA carboxylase carboxyl transferase subunit: BVC93_02365; acyl-CoA carboxylase epsilon subunit: BVC93_02370.
2. (S)-Methylmalonyl-CoA <=> (R)-Methylmalonyl-CoA. (R)-Methylmalonyl-CoA <=> (S)-Methylmalonyl-CoA (R02765, EC 5.1.99.1). Catalysed by methylmalonyl-CoA/ethylmalonyl-CoA epimerase: BVC93_19725.
3. (R)-Methylmalonyl-CoA <=> Succinyl-CoA (R00833, EC 5.4.99.2). Catalysed by methylmalonyl-CoA mutase: BVC93_28235, BVC93_28240.

[Further reactions]
  3-Methyl-2-oxobutanoic acid + Thiamin diphosphate => 2-Methyl-1-hydroxypropyl-ThPP. 3-Methyl-2-oxobutanoic acid + Thiamin diphosphate <=> 2-Methyl-1-hydroxypropyl-ThPP + CO2 (R07599, EC 1.2.4.4). Catalysed by 2-oxoisovalerate dehydrogenase E1 component subunit alpha: BVC93_20355; 2-oxoisovalerate dehydrogenase E1 component subunit beta: BVC93_20360; 2-oxoisovalerate dehydrogenase E1 component: BVC93_07820.
  2-Methyl-1-hydroxypropyl-ThPP + Enzyme N6-(lipoyl)lysine <=> [Dihydrolipoyllysine-residue (2-methylpropanoyl)transferase] S-(2-methylpropanoyl)dihydrolipoyllysine + Thiamin diphosphate (R07600, EC 1.2.4.4). Catalysed by 2-oxoisovalerate dehydrogenase E1 component subunit alpha: BVC93_20355; 2-oxoisovalerate dehydrogenase E1 component subunit beta: BVC93_20360; 2-oxoisovalerate dehydrogenase E1 component: BVC93_07820.
  (S)-3-Methyl-2-oxopentanoic acid + Thiamin diphosphate => 2-Methyl-1-hydroxybutyl-ThPP. (S)-3-Methyl-2-oxopentanoic acid + Thiamin diphosphate <=> 2-Methyl-1-hydroxybutyl-ThPP + CO2 (R07603, EC 1.2.4.4). Catalysed by 2-oxoisovalerate dehydrogenase E1 component subunit alpha: BVC93_20355; 2-oxoisovalerate dehydrogenase E1 component subunit beta: BVC93_20360; 2-oxoisovalerate dehydrogenase E1 component: BVC93_07820.
  Enzyme N6-(lipoyl)lysine + 2-Methyl-1-hydroxybutyl-ThPP => [Dihydrolipoyllysine-residue (2-methylpropanoyl)transferase] S-(2-methylbutanoyl)dihydrolipoyllysine + Thiamin diphosphate. 2-Methyl-1-hydroxybutyl-ThPP + Enzyme N6-(lipoyl)lysine <=> [Dihydrolipoyllysine-residue (2-methylpropanoyl)transferase] S-(2-methylbutanoyl)dihydrolipoyllysine + Thiamin diphosphate (R07604, EC 1.2.4.4). Catalysed by 2-oxoisovalerate dehydrogenase E1 component subunit alpha: BVC93_20355; 2-oxoisovalerate dehydrogenase E1 component subunit beta: BVC93_20360; 2-oxoisovalerate dehydrogenase E1 component: BVC93_07820.
  [Dihydrolipoyllysine-residue (2-methylpropanoyl)transferase] S-(2-methylbutanoyl)dihydrolipoyllysine => (S)-2-Methylbutanoyl-CoA + Enzyme N6-(dihydrolipoyl)lysine. (S)-2-Methylbutanoyl-CoA + Enzyme N6-(dihydrolipoyl)lysine <=> CoA + [Dihydrolipoyllysine-residue (2-methylpropanoyl)transferase] S-(2-methylbutanoyl)dihydrolipoyllysine (R03174, EC 2.3.1.168). Catalysed by 2-oxoisovalerate dehydrogenase E2 component (dihydrolipoyl transacylase): BVC93_20365.
  (S)-2-Methylbutanoyl-CoA => 2-Methylbut-2-enoyl-CoA. (S)-2-Methylbutanoyl-CoA + Acceptor <=> 2-Methylbut-2-enoyl-CoA + Reduced acceptor (R03172, EC 1.3.8.5, 1.3.8.7). Catalysed by acyl-CoA dehydrogenase: BVC93_01220, BVC93_01260, BVC93_06435, BVC93_12400, BVC93_13420, BVC93_14925, BVC93_15370, BVC93_20025, BVC93_20145, BVC93_22430, BVC93_25140; short-chain 2-methylacyl-CoA dehydrogenase: BVC93_20340.
  2-Methylbut-2-enoyl-CoA => (2S,3S)-3-Hydroxy-2-methylbutanoyl-CoA. (2S,3S)-3-Hydroxy-2-methylbutanoyl-CoA <=> 2-Methylbut-2-enoyl-CoA + H2O (R04204, EC 4.2.1.17). Catalysed by enoyl-CoA hydratase: BVC93_00350, BVC93_17685, BVC93_20375, BVC93_28330, BVC93_32300; 3-hydroxyacyl-CoA dehydrogenase / enoyl-CoA hydratase / 3-hydroxybutyryl-CoA epimerase: BVC93_07700.
  (2S,3S)-3-Hydroxy-2-methylbutanoyl-CoA <=> 2-Methylacetoacetyl-CoA. (2S,3S)-3-Hydroxy-2-methylbutanoyl-CoA + NAD+ <=> 2-Methylacetoacetyl-CoA + NADH + H+ (R04203, EC 1.1.1.35). Catalysed by 3-hydroxyacyl-CoA dehydrogenase / enoyl-CoA hydratase / 3-hydroxybutyryl-CoA epimerase: BVC93_07700.
  2-Methylacetoacetyl-CoA => Propanoyl-CoA + Acetyl-CoA. Propanoyl-CoA + Acetyl-CoA <=> CoA + 2-Methylacetoacetyl-CoA (R00927, EC 2.3.1.16). Catalysed by acetyl-CoA acyltransferase: BVC93_09130, BVC93_09195, BVC93_17625, BVC93_18085, BVC93_28945.
  Acetyl-CoA <=> Acetoacetyl-CoA. 2 Acetyl-CoA <=> CoA + Acetoacetyl-CoA (R00238, EC 2.3.1.16, 2.3.1.9). Catalysed by acetyl-CoA C-acetyltransferase: BVC93_06555, BVC93_07705, BVC93_08845, BVC93_12630, BVC93_13070, BVC93_15485, BVC93_17705, BVC93_19135, BVC93_19730, BVC93_26450; acetyl-CoA acyltransferase: BVC93_09130, BVC93_09195, BVC93_17625, BVC93_18085, BVC93_28945.
  [Dihydrolipoyllysine-residue (2-methylpropanoyl)transferase] S-(2-methylpropanoyl)dihydrolipoyllysine => 2-Methylpropanoyl-CoA + Enzyme N6-(dihydrolipoyl)lysine. 2-Methylpropanoyl-CoA + Enzyme N6-(dihydrolipoyl)lysine <=> CoA + [Dihydrolipoyllysine-residue (2-methylpropanoyl)transferase] S-(2-methylpropanoyl)dihydrolipoyllysine (R02662, EC 2.3.1.168). Catalysed by 2-oxoisovalerate dehydrogenase E2 component (dihydrolipoyl transacylase): BVC93_20365.
  2-Methylpropanoyl-CoA => 2-Methylprop-2-enoyl-CoA. 2-Methylpropanoyl-CoA + Acceptor <=> 2-Methylprop-2-enoyl-CoA + Reduced acceptor (R02661, EC 1.3.8.5, 1.3.8.7). Catalysed by acyl-CoA dehydrogenase: BVC93_01220, BVC93_01260, BVC93_06435, BVC93_12400, BVC93_13420, BVC93_14925, BVC93_15370, BVC93_20025, BVC93_20145, BVC93_22430, BVC93_25140; short-chain 2-methylacyl-CoA dehydrogenase: BVC93_20340.
  2-Methylprop-2-enoyl-CoA => (S)-3-Hydroxyisobutyryl-CoA. 2-Methylprop-2-enoyl-CoA + H2O <=> (S)-3-Hydroxyisobutyryl-CoA (R04224, EC 4.2.1.17). Catalysed by enoyl-CoA hydratase: BVC93_00350, BVC93_17685, BVC93_20375, BVC93_28330, BVC93_32300; 3-hydroxyacyl-CoA dehydrogenase / enoyl-CoA hydratase / 3-hydroxybutyryl-CoA epimerase: BVC93_07700.
  (S)-3-Hydroxyisobutyrate <=> (S)-Methylmalonate semialdehyde. (S)-3-Hydroxyisobutyrate + NAD+ <=> (S)-Methylmalonate semialdehyde + NADH + H+ (R05066, EC 1.1.1.31). Catalysed by 3-hydroxyisobutyrate dehydrogenase: BVC93_03495, BVC93_03885, BVC93_32380.
  (S)-Methylmalonate semialdehyde => Methylmalonate. (S)-Methylmalonate semialdehyde + NAD+ + H2O <=> Methylmalonate + NADH + H+ (R03869, EC 1.2.1.3). Catalysed by aldehyde dehydrogenase (NAD+): BVC93_08555, BVC93_12425, BVC93_15395, BVC93_26445, BVC93_32340.
  Methylmalonate => (R)-Methylmalonyl-CoA. Methylmalonate + CoA + ATP <=> (R)-Methylmalonyl-CoA + AMP + Diphosphate (R03383, EC 6.2.1.-). Catalysed by malonyl-CoA/methylmalonyl-CoA synthetase: BVC93_14205.
  3-Methylcrotonyl-CoA <=> 3-Hydroxyisovaleryl-CoA. 3-Hydroxyisovaleryl-CoA <=> 3-Methylcrotonyl-CoA + H2O (R04137, EC 4.2.1.17). Catalysed by enoyl-CoA hydratase: BVC93_00350, BVC93_17685, BVC93_20375, BVC93_28330, BVC93_32300; 3-hydroxyacyl-CoA dehydrogenase / enoyl-CoA hydratase / 3-hydroxybutyryl-CoA epimerase: BVC93_07700.
  Acetoacetate <=> Acetoacetyl-CoA. Succinyl-CoA + Acetoacetate <=> Succinate + Acetoacetyl-CoA (R00410, EC 2.8.3.5). Catalysed by 3-oxoacid CoA-transferase subunit A: BVC93_00530, BVC93_19125; 3-oxoacid CoA-transferase subunit B: BVC93_19130.
  Acetoacetate => Acetoacetyl-CoA. ATP + Acetoacetate + CoA <=> AMP + Diphosphate + Acetoacetyl-CoA (R01357, EC 6.2.1.16). Catalysed by acetoacetyl-CoA synthetase: BVC93_16615.
  L-Valine <=> 3-Methyl-2-oxobutanoic acid. L-Valine + 2-Oxoglutarate <=> 3-Methyl-2-oxobutanoic acid + L-Glutamate (R01214, EC 2.6.1.42). Catalysed by branched-chain amino acid aminotransferase: BVC93_20140, BVC93_23055.
  2-Methyl-3-oxopropanoate => Propanoyl-CoA. 2-Methyl-3-oxopropanoate + CoA + NAD+ <=> Propanoyl-CoA + CO2 + NADH + H+ (R00922, EC 1.2.1.27). Catalysed by malonate-semialdehyde dehydrogenase (acetylating) / methylmalonate-semialdehyde dehydrogenase: BVC93_03875, BVC93_20005, BVC93_32365.
  L-Isoleucine <=> (S)-3-Methyl-2-oxopentanoic acid. L-Isoleucine + 2-Oxoglutarate <=> (S)-3-Methyl-2-oxopentanoic acid + L-Glutamate (R02199, EC 2.6.1.42). Catalysed by branched-chain amino acid aminotransferase: BVC93_20140, BVC93_23055.
  L-3-Aminoisobutanoate <=> (S)-Methylmalonate semialdehyde. L-3-Aminoisobutanoate + 2-Oxoglutarate <=> (S)-Methylmalonate semialdehyde + L-Glutamate (R04188, EC 2.6.1.22). Catalysed by 4-aminobutyrate aminotransferase / (S)-3-amino-2-methylpropionate transaminase / 5-aminovalerate transaminase: BVC93_08595, BVC93_29175.

[Compounds on the reference map, across all species]
Acetyl-CoA; Thiamin diphosphate; Succinyl-CoA; Propanoyl-CoA; L-Leucine; 3-Methyl-2-oxobutanoic acid; Acetoacetate; L-Valine; 4-Methyl-2-oxopentanoate; Acetoacetyl-CoA; 2-Methyl-3-oxopropanoate; (S)-3-Hydroxy-3-methylglutaryl-CoA; L-Isoleucine; 2-Methylpropanoyl-CoA; (S)-3-Methyl-2-oxopentanoic acid; (S)-Methylmalonyl-CoA; (R)-3-Amino-2-methylpropanoate; (R)-Methylmalonyl-CoA; Methylmalonate; 3-Methylbutanoyl-CoA; 3-Methylcrotonyl-CoA; 3-Methylglutaconyl-CoA; L-3-Aminoisobutanoate; 2-Methylacetoacetyl-CoA; 2-Methylbut-2-enoyl-CoA; 2-Methylprop-2-enoyl-CoA; (2S,3S)-3-Hydroxy-2-methylbutanoyl-CoA; Branched chain fatty acid; 3-Hydroxyisovaleryl-CoA; (S)-3-Hydroxyisobutyryl-CoA; (S)-3-Hydroxyisobutyrate; (S)-Methylmalonate semialdehyde; Enzyme N6-(lipoyl)lysine; Enzyme N6-(dihydrolipoyl)lysine; 3-Methyl-1-hydroxybutyl-ThPP; [Dihydrolipoyllysine-residue (2-methylpropanoyl)transferase] S-(3-methylbutanoyl)dihydrolipoyllysine; 2-Methyl-1-hydroxypropyl-ThPP; [Dihydrolipoyllysine-residue (2-methylpropanoyl)transferase] S-(2-methylpropanoyl)dihydrolipoyllysine; 2-Methyl-1-hydroxybutyl-ThPP; [Dihydrolipoyllysine-residue (2-methylpropanoyl)transferase] S-(2-methylbutanoyl)dihydrolipoyllysine; (S)-2-Methylbutanoyl-CoA; 3-Hydroxyisovalerate

[Modules complete in this genome]
  Leucine degradation, leucine => acetoacetate + acetyl-CoA (M00036)
  Propanoyl-CoA metabolism, propanoyl-CoA => succinyl-CoA (M00741)

[Related pathways]
  Citrate cycle (TCA cycle); Pyrimidine metabolism; Valine, leucine and isoleucine biosynthesis; Propanoate metabolism; Terpenoid backbone biosynthesis
